One subsystem of Lactobacillus salivarius strain JCM 1047 (Tjmoutinho/Lactobacillus), a genome-scale metabolic model of Ligilactobacillus salivarius: 6 reactions and 1 gene.
The model file names no subsystems; reactions are grouped by the subsystem or pathway that their identifiers have in BiGG, VMH, KEGG or MetaCyc, so a group may be only a fragment of its pathway.

- 4-Coumaroyl-CoA + Pelargonin <-> CoA + Pelargonidin 3-O-beta-D-glucoside 5-O-(6-coumaroyl-beta-D-glucoside) in the cytosol. hydroxycinnamoyl-CoA:anthocyanidin 3,5-diglucoside 5-O-glucoside-6'''-O-hydroxycinnamoyltransferase (EC 2.3.1.153), encoded by 1624__SBML_DOT2SBML_DOT__peg_._26.
- Caffeoyl-CoA + Cyanin <-> CoA + Cyanidin 3-glucoside 5-caffeoylglucoside in the cytosol. hydroxycinnamoyl-CoA:anthocyanidin 3,5-diglucoside 5-O-glucoside-6'''-O-hydroxycinnamoyltransferase (EC 2.3.1.153), encoded by 1624__SBML_DOT2SBML_DOT__peg_._26.
- Caffeoyl-CoA + Delphin <-> CoA + Delphinidin 3-glucoside 5-caffoyl-glucoside in the cytosol. hydroxycinnamoyl-CoA:anthocyanidin 3,5-diglucoside 5-O-glucoside-6'''-O-hydroxycinnamoyltransferase (EC 2.3.1.153), encoded by 1624__SBML_DOT2SBML_DOT__peg_._26.
- 4-Coumaroyl-CoA + Delphin <-> CoA + Delphinidin 3-O-beta-D-glucoside 5-O-(6-coumaroyl-beta-D-glucoside) in the cytosol. hydroxycinnamoyl-CoA:anthocyanidin 3,5-diglucoside 5-O-glucoside-6'''-O-hydroxycinnamoyltransferase (EC 2.3.1.153), encoded by 1624__SBML_DOT2SBML_DOT__peg_._26.
- Caffeoyl-CoA + Pelargonin <-> CoA + Pelargonidin 3-glucoside 5-caffeoylglucoside in the cytosol. hydroxycinnamoyl-CoA:anthocyanidin 3,5-diglucoside 5-O-glucoside-6'''-O-hydroxycinnamoyltransferase (EC 2.3.1.153), encoded by 1624__SBML_DOT2SBML_DOT__peg_._26.
- 4-Coumaroyl-CoA + Cyanin <-> CoA + Cyanidin 3-O-beta-D-glucoside 5-O-(6-coumaroyl-beta-D-glucoside) in the cytosol. hydroxycinnamoyl-CoA:anthocyanidin 3,5-diglucoside 5-O-glucoside-6'''-O-hydroxycinnamoyltransferase (EC 2.3.1.153), encoded by 1624__SBML_DOT2SBML_DOT__peg_._26.

Subsystem: Anthocyanin biosynthesis